SRR9274695.asm1 (Gibbons-Lab/2021_microbiome_course_data): Murein Biosynthesis
Organism: an organism or community that the file does not name
16 reactions and 9 genes.
The model file names no subsystems; reactions are grouped by the subsystem or pathway that their identifiers have in BiGG, VMH, KEGG or MetaCyc, so a group may be only a fragment of its pathway.

- N-Acetyl-D-mannosamine + H2O + Phosphoenolpyruvate <=> N-Acetylneuraminate + Phosphate in the cytosol. N-Acetylneuraminate pyruvate-lyase (EC 2.5.1.56), no gene assigned.
- 2 Undecaprenyl-diphospho-N-acetylmuramoyl-(N-acetylglucosamine)-L-ala-D-glu-meso-2,6-diaminopimeloyl-D-ala-D-ala [cytosol] => 2 H+ [cytosol] + Two linked disacharide pentapeptide murein units (uncrosslinked, middle of chain) [periplasm] + 2 Undecaprenyl diphosphate [cytosol]. Murein polymerizing transglycosylase, encoded by k141_176_64 or k141_284_11 or k141_351_232 or k141_356_10 or (k141_176_64 and k141_284_11) or (k141_176_64 and k141_351_232) or (k141_176_64 and k141_356_10).
- Two linked disacharide pentapeptide murein units (uncrosslinked, middle of chain) => D-Alanine + Two disacharide linked murein units, pentapeptide crosslinked tetrapeptide (A2pm->D-ala) (middle of chain) in the periplasm. Murein crosslinking transpeptidase 1A:(A2pm->D-ala) (periplasm), encoded by k141_176_68 or k141_284_11 or k141_351_232 or k141_45_12.
- H2O + Two disacharide linked murein units, pentapeptide crosslinked tetrapeptide (A2pm->D-ala) (middle of chain) => D-Alanine + Two disacharide linked murein units, tetrapeptide corsslinked tetrapeptide (A2pm->D-ala) (middle of chain) in the periplasm. Murein D,D-carboxypeptidase (murein5px4p) (periplasm) (EC 3.4.16.4), encoded by k141_165_55.
- H2O + Two disacharide linked murein units, pentapeptide crosslinked tetrapeptide (A2pm->D-ala) (middle of chain) => D-Alanyl-D-alanine + Two disacharide linked murein units, tripeptide crosslinked tetrapeptide (A2pm->D-ala) (middle of chain) in the periplasm. Murein L,D-carboxypeptidase (murein5px4p) (periplasm) (EC 3.4.17.13), encoded by k141_39_7.
- Two linked disacharide pentapeptide murein units (uncrosslinked, middle of chain) => D-Alanyl-D-alanine + Two disacharide linked murein units, pentapeptide corsslinked tripeptide (A2pm->A2pm) (middle of chain) in the periplasm. Murein crosslinking transpeptidase 1B:(A2pm->A2pm) (periplasm), encoded by k141_284_11 or k141_351_232 or k141_39_7 or k141_45_12.
- H2O + Two disacharide linked murein units, pentapeptide corsslinked tripeptide (A2pm->A2pm) (middle of chain) => D-Alanyl-D-alanine + Two disacharide linked murein units, tripeptide crosslinked tripeptide (A2pm->A2pm) (middle of chain) in the periplasm. Murein L,D-carboxypeptidase (murein5px3p) (periplasm) (EC 3.4.17.13), encoded by k141_39_7.
- H2O + Two linked disacharide pentapeptide murein units (uncrosslinked, middle of chain) => D-Alanine + Two linked disacharide pentapeptide and tetrapeptide murein units (uncrosslinked, middle of chain) in the periplasm. Murein D,D-carboxypeptidase (murein5p5p) (periplasm) (EC 3.4.16.4), encoded by k141_165_55.
- H2O + Two linked disacharide pentapeptide and tetrapeptide murein units (uncrosslinked, middle of chain) => D-Alanine + Two linked disacharide tetrapeptide murein units (uncrosslinked, middle of chain) in the periplasm. Murein D,D-carboxypeptidase (murein5p4p) (periplasm) (EC 3.4.16.4), encoded by k141_165_55.
- H2O + Two linked disacharide tetrapeptide murein units (uncrosslinked, middle of chain) => D-Alanine + Two linked disacharide tetrapeptide and tripeptide murein units (uncrosslinked, middle of chain) in the periplasm. Murein L,D-carboxypeptidase (murein4p4p) (periplasm) (EC 3.4.17.13), encoded by k141_39_7.
- H2O + Two linked disacharide tetrapeptide and tripeptide murein units (uncrosslinked, middle of chain) => D-Alanine + Two linked disacharide tripeptide murein units (uncrosslinked, middle of chain) in the periplasm. Murein L,D-carboxypeptidase (murein4p3p) (periplasm) (EC 3.4.17.13), encoded by k141_39_7.
- H2O + Two linked disacharide pentapeptide murein units (uncrosslinked, middle of chain) => D-Alanyl-D-alanine + Two linked disacharide pentapeptide and tripeptide murein units (uncrosslinked, middle of chain) in the periplasm. Murein L,D-carboxypeptidase (murein5p5p) (periplasm) (EC 3.4.17.13), encoded by k141_39_7.
- H2O + Two linked disacharide pentapeptide and tripeptide murein units (uncrosslinked, middle of chain) => D-Alanine + Two linked disacharide tetrapeptide and tripeptide murein units (uncrosslinked, middle of chain) in the periplasm. Murein D,D-carboxypeptidase (murein5p3p) (periplasm) (EC 3.4.16.4), encoded by k141_165_55.
- Two linked disacharide pentapeptide murein units (uncrosslinked, middle of chain) [periplasm] + Undecaprenyl-diphospho-N-acetylmuramoyl-(N-acetylglucosamine)-L-ala-D-glu-meso-2,6-diaminopimeloyl-D-ala-D-ala [cytosol] => H+ [cytosol] + Three linked disacharide pentapeptide murein units (uncrosslinked, middle of chain) [periplasm] + Undecaprenyl diphosphate [cytosol]. Murein polymerizing transglycosylase 2 (three linked units), encoded by k141_176_64 or k141_204_10 or k141_284_11 or k141_351_232 or k141_356_10 or (k141_176_64 and k141_284_11) or (k141_176_64 and k141_351_232) or (k141_176_64 and k141_356_10).
- Three linked disacharide pentapeptide murein units (uncrosslinked, middle of chain) => 2 D-Alanine + Three disacharide linked murein units (pentapeptide crosslinked tetrapeptide (A2pm->D-ala) tetrapeptide corsslinked tetrapeptide (A2pm->D-ala)) (middle of chain) in the periplasm. Murein crosslinking transpeptidase 1A:(A2pm->D-ala) (periplasm), encoded by k141_176_68 or k141_284_11 or k141_351_232 or k141_45_12.
- H2O + Three disacharide linked murein units (pentapeptide crosslinked tetrapeptide (A2pm->D-ala) tetrapeptide corsslinked tetrapeptide (A2pm->D-ala)) (middle of chain) => D-Alanine + Three disacharide linked murein units (tetrapeptide crosslinked tetrapeptide (A2pm->D-ala) & tetrapeptide corsslinked tetrapeptide (A2pm->D-ala)) (middle of chain) in the periplasm. Murein D,D-carboxypeptidase (murein5px4px4p) (periplasm) (EC 3.4.16.4), encoded by k141_165_55.

Genes: k141_176_68, k141_284_11, k141_351_232, k141_45_12, k141_39_7, k141_165_55, k141_176_64, k141_356_10, k141_204_10